Lysine degradation - Escherichia coli O157:H7 EC4115 (EHEC)
KEGG pathway ecf00310
Organism: Escherichia coli O157:H7 EC4115 (EHEC) (Prokaryotes > Bacteria > Enterobacteria > Escherichia)
Derived from the reference map by orthology, which does not show that the pathway is active here.
Class: Metabolism > Amino acid metabolism

Lysine degradation, bacteria, L-lysine => succinate (module M00956, complete in this genome):
(1) L-Lysine => Cadaverine. L-Lysine <=> Cadaverine + CO2 (R00462, EC 4.1.1.18). Catalysed by lysine decarboxylase: ldcC2 (ECH74115_5647), ldcC1 (ECH74115_0196).
(2) Cadaverine => 5-Aminopentanal. Cadaverine + 2-Oxoglutarate <=> 5-Aminopentanal + L-Glutamate (R12214, EC 2.6.1.82). Catalysed by putrescine aminotransferase: ygjG (ECH74115_4387).
(3) 5-Aminopentanal => 5-Aminopentanoate. 5-Aminopentanal + NAD+ + H2O <=> 5-Aminopentanoate + NADH + H+ (R12215, EC 1.2.1.19). Catalysed by aminobutyraldehyde dehydrogenase: ydcW (ECH74115_2050).
(4) 5-Aminopentanoate <=> 5-Oxopentanoate. 5-Aminopentanoate + 2-Oxoglutarate <=> 5-Oxopentanoate + L-Glutamate (R02274, EC 2.6.1.48). Catalysed by 4-aminobutyrate aminotransferase / (S)-3-amino-2-methylpropionate transaminase / 5-aminovalerate transaminase: gabT2 (ECH74115_3904).
(5) 5-Oxopentanoate <=> Glutarate. 5-Oxopentanoate + NAD+ + H2O <=> Glutarate + NADH + H+ (R02401, EC 1.2.1.20). Catalysed by succinate-semialdehyde dehydrogenase / glutarate-semialdehyde dehydrogenase: gabD (ECH74115_3903).
(6) Glutarate + 2-Oxoglutarate => (S)-2-Hydroxyglutarate + Succinate. Glutarate + 2-Oxoglutarate + Oxygen <=> (S)-2-Hydroxyglutarate + Succinate + CO2 (R12216, EC 1.14.11.64). Catalysed by glutarate dioxygenase: ECH74115_3901.
(7) (S)-2-Hydroxyglutarate => 2-Oxoglutarate. (S)-2-Hydroxyglutarate + Quinone <=> 2-Oxoglutarate + Hydroquinone (R12217, EC 1.1.5.13). Catalysed by (S)-2-hydroxyglutarate dehydrogenase: ECH74115_3902.

Lysine degradation, bacteria, L-lysine => glutarate => succinate/acetyl-CoA (module M00957, partly present):
(1) L-Lysine => 5-Aminopentanamide. Reaction R00449. No gene is listed for this step.
(2) 5-Aminopentanamide => 5-Aminopentanoate. Reaction R02273. No gene is listed for this step.
(3) 5-Aminopentanoate <=> 5-Oxopentanoate. Reaction R02274 (gabT2), as in step 4 of module M00956.
(4) 5-Oxopentanoate <=> Glutarate. Reaction R02401 (gabD), as in step 5 of module M00956.
(5) Glutarate + 2-Oxoglutarate => (S)-2-Hydroxyglutarate + Succinate. Reaction R12216 (ECH74115_3901), as in step 6 of module M00956.
(6) (S)-2-Hydroxyglutarate => 2-Oxoglutarate. Reaction R12217 (ECH74115_3902), as in step 7 of module M00956.
(7) From the product of step 4: Glutarate => Glutaryl-CoA. Reaction R13035. No gene is listed for this step.
(8) Glutaryl-CoA => Crotonoyl-CoA. Reaction R02488. No gene is listed for this step.
(9) Crotonoyl-CoA => (S)-3-Hydroxybutanoyl-CoA. (S)-3-Hydroxybutanoyl-CoA <=> Crotonoyl-CoA + H2O (R03026, EC 4.2.1.17). Catalysed by 3-hydroxyacyl-CoA dehydrogenase / enoyl-CoA hydratase / 3-hydroxybutyryl-CoA epimerase: fadJ (ECH74115_3484); 3-hydroxyacyl-CoA dehydrogenase / enoyl-CoA hydratase / 3-hydroxybutyryl-CoA epimerase / enoyl-CoA isomerase: fadB (ECH74115_5285).
(10) (S)-3-Hydroxybutanoyl-CoA <=> Acetoacetyl-CoA. (S)-3-Hydroxybutanoyl-CoA + NAD+ <=> Acetoacetyl-CoA + NADH + H+ (R01975, EC 1.1.1.35). Catalysed by 3-hydroxyacyl-CoA dehydrogenase / enoyl-CoA hydratase / 3-hydroxybutyryl-CoA epimerase: fadJ; 3-hydroxyacyl-CoA dehydrogenase / enoyl-CoA hydratase / 3-hydroxybutyryl-CoA epimerase / enoyl-CoA isomerase: fadB.
(11) Acetoacetyl-CoA => Acetyl-CoA. 2 Acetyl-CoA <=> CoA + Acetoacetyl-CoA (R00238, EC 2.3.1.9). Catalysed by acetyl-CoA C-acetyltransferase: ECH74115_4113.

Further reactions:
- L-Lysine <=> D-Lysine (R00460, EC 5.1.1.10). Catalysed by amino-acid racemase: ECH74115_4108.
- 2-Oxoadipate => (R)-2-Hydroxyglutarate. 2-Oxoadipate + Oxygen <=> (R)-2-Hydroxyglutarate + CO2 (R13011, EC 1.13.11.93). Catalysed by 2-oxoadipate dioxygenase/decarboxylase: ECH74115_2028.
- (R)-2-Hydroxyglutarate <=> 2-Oxoglutarate (R13036, EC 1.1.-.-). Catalysed by (R)-2-hydroxyglutarate dehydrogenase: ECH74115_2402.
- [Dihydrolipoyllysine-residue succinyltransferase] S-glutaryldihydrolipoyllysine => Glutaryl-CoA. Glutaryl-CoA + Enzyme N6-(dihydrolipoyl)lysine <=> CoA + [Dihydrolipoyllysine-residue succinyltransferase] S-glutaryldihydrolipoyllysine (R02571, EC 2.3.1.61). Catalysed by 2-oxoglutarate dehydrogenase E2 component (dihydrolipoamide succinyltransferase): sucB (ECH74115_0819).
- Enzyme N6-(dihydrolipoyl)lysine => Enzyme N6-(lipoyl)lysine. Enzyme N6-(dihydrolipoyl)lysine + NAD+ <=> Enzyme N6-(lipoyl)lysine + NADH + H+ (R07618, EC 1.8.1.4). Catalysed by dihydrolipoyl dehydrogenase: lpdA (ECH74115_0123).

Modules complete in this genome:
- Lysine degradation, bacteria, L-lysine => succinate (M00956)
